Gut microbiome atlas model msp_0529: Drug metabolism - other enzymes
Organism: [Eubacterium] sp. CAG:581 (metagenomic species pangenome msp_0529)
9 reactions.
The model file names no subsystems; reactions are grouped by the subsystem or pathway that their identifiers have in BiGG, VMH, KEGG or MetaCyc, so a group may be only a fragment of its pathway.

reaction | equation | compartment | EC | gene rule | PMID
rxn11756: alpha-fluoro-beta-ureidopropionic acid amidohydrolase | H2O + 2 H+ + 2-Fluoro-3-ureidopropionic acid => CO2 + NH3 + alpha-Fluoro-beta-alanine | cytosol | 3.5.1.6 | - | -
rxn11759: 5-fluorouridine monophosphate:diphosphate | PRPP + 5-FU => PPi + 5-Fluorouridine monophosphate | cytosol | 2.4.2.10 | - | -
rxn11760: ATP:5-fluorouridine 5'-phosphotransferase | ATP + 5-Fluorouridine <=> ADP + 5-Fluorouridine monophosphate | cytosol | 2.7.1.48 | - | -
rxn11765: 6-thioinosine 5'-monophosphate:diphosphate | PRPP + Mercaptopurine <=> PPi + 6-Thioinosine 5'-monophosphate | cytosol | 2.4.2.8 | - | -
rxn11768: 6-thioinosine 5'-monophosphate:NAD+ oxidoreductase | H2O + NAD + 6-Thioinosine 5'-monophosphate <=> NADH + H+ + 6-Thioxanthine 5'-monophosphate | cytosol | 1.1.1.205 | - | -
rxn11766: 6-methylthiopurine 5'-monophosphate ribonucleotide:diphosphate | PRPP + 6-Methylmercaptopurine => PPi + 6-Methylthioinosine-5'-monophosphate | cytosol | 2.4.2.8 | - | -
rxn11773: 6-thioguanosine monophosphate:diphosphate | PRPP + Thioguanine <=> PPi + 6-Thioguanosine monophosphate | cytosol | 2.4.2.8 | - | -
rxn11772: 6-thioxanthine 5'-monophosphate:L-glutamine amido-ligase | PPi + AMP + L-Glutamate + H+ + 6-Thioguanosine monophosphate => H2O + ATP + L-Glutamine + 6-Thioxanthine 5'-monophosphate | cytosol | 6.3.5.2 | - | -
rxn11788: SN38 glucuronide glucuronosohydrolase | H2O + SN-38G => Glucuronate + SN-38 | cytosol | 3.2.1.31 | - | -